AGORA2 Campylobacter jejuni subsp jejuni 51037: Pyrimidine catabolism
Organism: Campylobacter jejuni subsp jejuni 51037
7 reactions and 5 genes.

reaction | equation | compartment | EC | gene rule | PMID
ATP:2-deoxy-5-hydroxymethylcytidine-5-diphosphate phosphotransferase | 2-Deoxy-5-hydroxymethylcytidine-5-diphosphate + ATP <=> 2-Deoxy-5-hydroxymethylcytidine-5-triphosphate + ADP | cytosol | - | WP_002854376.1 | -
Cytidine Deaminase | Cytidine + Water + proton => Ammonium + Uridine | cytosol | 3.5.4.5 | CJE28_RS07185 | -
Deoxycytidine Deaminase | Deoxycytidine + Water + proton => Deoxyuridine + Ammonium | cytosol | 3.5.4.5 | CJE28_RS07185 | -
DUTP Diphosphatase | dUTP + Water => dUMP + proton + Diphosphate | cytosol | 3.6.1.-, 3.6.1.23, 3.6.1.9 | CJE28_RS04480 | -
5-Nucleotidase (dUMP) | dUMP + Water => Deoxyuridine + hydrogenphosphate | cytosol | 3.1.3.5, 3.1.3.89 | CJE28_RS04055 | -
5, 6-Dihydrouracil:NAD+ Oxidoreductase | 5,6-dihydrouracil + Nicotinamide adenine dinucleotide => proton + Nicotinamide adenine dinucleotide - reduced + uracil | cytosol | 1.3.1.1 | WP_002851653.1 | -
5, 6-Dihydrothymine:NAD+ Oxidoreductase | proton + Nicotinamide adenine dinucleotide - reduced + Thymine => 5,6-dihydrothymine + Nicotinamide adenine dinucleotide | cytosol | 1.3.1.1 | WP_002851653.1 | -

Genes: WP_002854376.1, CJE28_RS07185, CJE28_RS04480, CJE28_RS04055, WP_002851653.1